Lactobacillus gasseri SJ-9E-US (Tjmoutinho/Lactobacillus), a genome-scale metabolic model of Lactobacillus gasseri: subsystems with one or two reactions
The model file names no subsystems; reactions are grouped by the subsystem or pathway that their identifiers have in BiGG, VMH, KEGG or MetaCyc, so a group may be only a fragment of its pathway.

- H2O + NAD + trans-2-Methyl-5-isopropylhexa-2,5-dienal <=> NADH + 2 H+ + trans-2-Methyl-5-isopropylhexa-2,5-dienoic acid in the cytosol. trans-2-Methyl-5-isopropylhexa-2,5-dienal dehydrogenase (EC 1.2.1.-), encoded by 575603_._3_._peg_._499.
- H2O + NAD + cis-2-Methyl-5-isopropylhexa-2,5-dienal <=> NADH + 2 H+ + cis-2-Methyl-5-isopropylhexa-2,5-dienoic acid in the cytosol. cis-2-Methyl-5-isopropylhexa-2,5-dienal dehydrogenase (EC 1.2.1.-), encoded by 575603_._3_._peg_._499.
Subsystem: Limonene and pinene degradation

- S-Ribosylhomocysteine => Homocysteine + 4-5-dihydroxy-2-3-pentanedione in the cytosol. S-ribosylhomocysteine lyase (EC 4.4.1.21), encoded by 575603_._3_._peg_._1596.
Subsystem: S-adenosyl-L-methionine cycle I

- ATP + D-fructose-6-phosphate <=> ADP + H+ + D-fructose-1,6-bisphosphate in the cytosol. ATP:D-fructose-6-phosphate 1-phosphotransferase (EC 2.7.1.11), encoded by 575603_._3_._peg_._299 or (575603_._3_._peg_._1414 or 575603_._3_._peg_._1415).
- D-fructose-1,6-bisphosphate <=> Glycerone-phosphate + Glyceraldehyde3-phosphate in the cytosol. D-fructose-1,6-bisphosphate D-glyceraldehyde-3-phosphate-lyase (glycerone-phosphate-forming) (EC 4.1.2.13), encoded by 575603_._3_._peg_._12.
Subsystem: Methane metabolism

- ATP + CoA + Citrate <=> ADP + Phosphate + Acetyl-CoA + Oxaloacetate in the cytosol. acetyl-CoA:oxaloacetate C-acetyltransferase [(pro-S)-carboxymethyl-forming, ADP-phosphorylating] (EC 2.3.3.8), encoded by 575603_._3_._peg_._687.
- L-Malate <=> H2O + Fumarate in the cytosol. (S)-malate hydro-lyase (fumarate-forming) (EC 4.2.1.2), encoded by 575603_._3_._peg_._265.
Subsystem: Citrate cycle (TCA cycle)

- H2O + PPi => 2 Phosphate + H+ in the cytosol. diphosphate phosphohydrolase (EC 3.6.1.1), encoded by 575603_._3_._peg_._424.
Subsystem: (aminomethyl)phosphonate degradation

- H2O + N-Acetyl-beta-alanine <=> Acetate + beta-Alanine in the cytosol. N-Acetyl-beta-alanine amidohydrolase (EC 3.5.1.21), encoded by 575603_._3_._peg_._1266.
Subsystem: beta-Alanine metabolism

- CTP + Ciliatine <=> PPi + H+ + CMPciliatine in the cytosol. CTP:ethanolamine-phosphate cytidylyltransferase (EC 2.7.7.14), encoded by 575603_._3_._peg_._823.
Subsystem: Phosphonate and phosphinate metabolism

- D-Mucic acid => H2O + 5-Dehydro-4-deoxy-D-glucarate in the cytosol. galactarate hydro-lyase (5-dehydro-4-deoxy-D-glucarate-forming) (EC 4.2.1.42), encoded by 575603_._3_._peg_._556.
- Phosphate + H+ + GDP-L-galactose <=> GDP + L-Galactose 1-phosphate in the cytosol. rxn07493 (EC 2.7.7.-, 2.7.7.69), encoded by 575603_._3_._peg_._326.
Subsystem: Ascorbate and aldarate metabolism

- ATP + Acetate <=> ADP + Acetylphosphate in the cytosol. ATP:acetate phosphotransferase (EC 2.7.2.1, 2.7.2.15), encoded by 575603_._3_._peg_._688 or 575603_._3_._peg_._956.
- Phosphate + Acetyl-CoA <=> CoA + Acetylphosphate in the cytosol. acetyl-CoA:phosphate acetyltransferase (EC 2.3.1.8), encoded by 575603_._3_._peg_._716.
Subsystem: Taurine and hypotaurine metabolism

- H2O + NAD + beta-Alanopine <=> NADH + Pyruvate + H+ + beta-Alanine in the cytosol. N-(D-1-carboxyethyl)-beta-alanine:NAD+ oxidoreductase (beta-alanine-forming) (EC 1.5.1.26), encoded by 575603_._3_._peg_._251.
Subsystem: pyruvate fermentation to opines

- NAD + CoA + Acetaldehyde <=> NADH + Acetyl-CoA + H+ in the cytosol. acetaldehyde:NAD+ oxidoreductase (CoA-acetylating) (EC 1.2.1.10), encoded by 575603_._3_._peg_._937.
- L-Phenylalanine + H+ => CO2 + Phenethylamine in the cytosol. L-phenylalanine carboxy-lyase (phenylethylamine-forming) (EC 4.1.1.28, 4.1.1.53), encoded by 575603_._3_._peg_._506.
Subsystem: Phenylalanine metabolism

- 2 Acetyl-CoA <=> CoA + Acetoacetyl-CoA in the cytosol. Acetyl-CoA:acetyl-CoA C-acetyltransferase (EC 2.3.1.9), encoded by 575603_._3_._peg_._794 or 575603_._3_._peg_._794.
- NAD + 1-Alcohol <=> NADH + H+ + RCHO in the cytosol. primary_alcohol:NAD+ oxidoreductase (EC 1.1.1.1, 1.1.1.71), encoded by 575603_._3_._peg_._937.
Subsystem: Fatty Acid Degradation

- H2O + 2 H+ + Citrulline <=> CO2 + NH3 + Ornithine in the cytosol. L-Citrulline N5-carbamoyldihydrolase (EC 3.5.1.20), encoded by 575603_._3_._peg_._1328 or 575603_._3_._peg_._375.
Subsystem: L-proline biosynthesis II (from arginine)

- UDP-N-acetyl-D-mannosamine + Undecaprenyl diphospho N-acetyl-glucosamine <=> UDP + N-Acetyl-beta-D-mannosaminyl-1,4-N-acetyl-D- glucosaminyldiphosphoundecaprenol in the cytosol. UDP-N-acetyl-D-mannosamine:N-acetyl-beta-D-glucosaminyldiphosphoundecaprenol beta-1,4-N-acetylmannosaminyltransferase (EC 2.4.1.187), encoded by 575603_._3_._peg_._914.
Subsystem: poly(ribitol phosphate) wall teichoic acid biosynthesis I (B. subtilis)

- S-Adenosyl-L-methionine + Cycloartenol <=> S-Adenosyl-homocysteine + H+ + 24-Methylenecycloartanol in the cytosol. rxn07312 (EC 2.1.1.41), encoded by 575603_._3_._peg_._250.
- S-Adenosyl-L-methionine + Zymosterol <=> S-Adenosyl-homocysteine + H+ + Fecosterol in the cytosol. S-Adenosyl-L-methionine:zymosterol C-methyltransferase (EC 2.1.1.41), encoded by 575603_._3_._peg_._250.
Subsystem: Steroid biosynthesis

- H2O + Sphingomyelin <=> H+ + Ceramide + Phosphocholine in the cytosol. Sphingomyelin cholinephosphohydrolase (EC 3.1.4.12), encoded by 575603_._3_._peg_._296.
- Neu5Ac + Cerebroside <=> H2O + GM4 in the cytosol. Acylneuraminyl hydrolase (EC 3.2.1.18), encoded by 575603_._3_._peg_._990.
Subsystem: Sphingolipid metabolism

- 2 Sucrose <=> D-Glucose + 1F-beta-D-Fructosylsucrose in the cytosol. sucrose:sucrose 1'-beta-D-fructosyltransferase (EC 2.4.1.99), encoded by 575603_._3_._peg_._1650 or 575603_._3_._peg_._911.
Subsystem: fructan biosynthesis

- Glycerol [cytosol] <=> Glycerol [extracellular]. glycerol transport in/out via diffusion reversible, encoded by 575603_._3_._peg_._24.
Subsystem: glycerol degradation I

- ATP + Dephospho-CoA <=> Adenine + 2'-(5''-triphosphoribosyl)-3'-dephospho-CoA in the cytosol. ATP:3'-dephospho-CoA 5-triphosphoribosyltransferase (EC 2.4.2.52, 2.7.8.25), encoded by 575603_._3_._peg_._667.
Subsystem: citrate lyase activation

- ATP + Inositol 1,3,4,6-tetrakisphosphate <=> ADP + Inositol 1,3,4,5,6-pentakisphosphate in the cytosol. ATP:1D-myo-inositol-1,3,4,6-tetrakisphosphate 5-phosphotransferase (EC 2.7.1.140), encoded by 575603_._3_._peg_._1233.
Subsystem: Inositol phosphate metabolism

- L-Arginine + Glyceraldehyde3-phosphate <=> Phosphate + H+ + L-N2-(2-Carboxyethyl)arginine in the cytosol. rxn03762 (EC 2.5.1.66), encoded by 575603_._3_._peg_._1156.
Subsystem: Clavulanic acid biosynthesis

- Sedoheptulose 1,7-bisphosphate <=> Glycerone-phosphate + D-Erythrose4-phosphate in the cytosol. Sedoheptulose 1,7-bisphosphate D-glyceraldehyde-3-phosphate-lyase (EC 4.1.2.-, 4.1.2.13), encoded by 575603_._3_._peg_._12.
- Phosphate + D-fructose-6-phosphate => H2O + Acetylphosphate + D-Erythrose4-phosphate in the cytosol. D-fructose-6-phosphate D-erythrose-4-phosphate-lyase (adding phosphate; acetyl-phosphate-forming) (EC 4.1.2.22), encoded by 575603_._3_._peg_._108.
Subsystem: Carbon fixation in photosynthetic organisms

- H2O + Acetyl-CoA + Acetoacetyl-CoA => CoA + H+ + HMG-CoA in the cytosol. acetyl-CoA:acetoacetyl-CoA C-acetyltransferase (thioester-hydrolysing, carboxymethyl-forming) (EC 2.3.3.10, 4.1.3.5), encoded by 575603_._3_._peg_._792.
Subsystem: Synthesis and degradation of ketone bodies

- CMP + 2 H+ + Plasmenylethanolamine <=> CDPethanolamine + 1-Alkenyl-2-acylglycerol in the cytosol. rxn07261 (EC 2.7.8.1), encoded by 575603_._3_._peg_._628.
- CDPethanolamine + 1-Alkyl-2-acylglycerol <=> CMP + 2 H+ + 1-Alkyl-2-acylglycerophosphoethanolamine in the cytosol. CDPethanolamine:1-alkyl-2-acylglycerol ethanolaminephosphotransferase (EC 2.7.8.1), encoded by 575603_._3_._peg_._628.
Subsystem: Ether lipid metabolism

- UDP-galactose + Undecaprenylphosphate <=> UMP + alpha-D-Galactosyl-diphosphoundecaprenol in the cytosol. UDP galactose:undecaprenyl-phosphate galactose phosphotransferase (EC 2.7.8.6), encoded by 575603_._3_._peg_._573.
Subsystem: succinoglycan biosynthesis

- H2O + NAD + 1-Hydroxy-2-naphthaldehyde <=> NADH + 2 H+ + 1-Hydroxy-2-naphthoate in the cytosol. rxn03921 (EC 1.2.1.-), encoded by 575603_._3_._peg_._499.
- H2O + NAD + o-Formylbenzoic acid <=> NADH + 2 H+ + Phthalate in the cytosol. 2-formylbenzoate:NAD+ oxidoreductase (EC 1.2.1.78), encoded by 575603_._3_._peg_._499.
Subsystem: Polycyclic aromatic hydrocarbon degradation

- 2-Oxo-6-aminocaproate => H2O + H+ + delta1-Piperideine-2-carboxylate in the cytosol. 6-Amino-2-oxohexanoate cyclation, no gene assigned.
Subsystem: Lysine degradation

- NAD + trans-3-Chloro-2-propene-1-ol <=> NADH + H+ + 3-Chloroallyl aldehyde in the cytosol. trans-3-Chloro-2-propene-1-ol:NAD+ oxidoreductase (EC 1.1.1.1), encoded by 575603_._3_._peg_._937.
- NAD + cis-3-Chloro-2-propene-1-ol <=> NADH + H+ + cis-3-Chloroallyl aldehyde in the cytosol. cis-3-Chloro-2-propene-1-ol:NAD+ oxidoreductase (EC 1.1.1.1), encoded by 575603_._3_._peg_._937.
Subsystem: Chloroalkane and chloroalkene degradation

- S-Adenosyl-L-methionine + Apigenin <=> S-Adenosyl-homocysteine + H+ + Acacetin in the cytosol. S-Adenosyl-L-methionine:5,7,4'-trihydroxyflavone 4'-O-methyltransferase (EC 2.1.1.75), encoded by 575603_._3_._peg_._218.
Subsystem: Flavone and flavonol biosynthesis

- ACTN <=> (S)-Acetoin in the cytosol. (R)-Acetoin racemase (EC 5.1.2.4), encoded by 575603_._3_._peg_._186.
Subsystem: Butanoate metabolism

- Isopentenyldiphosphate + Farnesyldiphosphate => PPi + H+ + trans,trans,cis-Geranylgeranyl diphosphate in the cytosol. Farnesyl diphosphate:Isopentenyl diphosphate farnesyl cistransferase (EC 2.5.1.-), encoded by 575603_._3_._peg_._225.
Subsystem: rubber biosynthesis

- H2O + NADP + Nitrite <=> NADPH + H+ + Nitrate in the cytosol. nitrite:NADP+ oxidoreductase (EC 1.7.1.2, 1.7.1.3), encoded by 575603_._3_._peg_._998.
Subsystem: Nitrogen metabolism

- DMAPP + Leachianone G <=> PPi + H+ + Sophoraflavanone G in the cytosol. dimethylallyl-diphosphate:leachianone-G 2''-dimethylallyltransferase (EC 2.5.1.71), encoded by 575603_._3_._peg_._800.
Subsystem: sophoraflavanone G biosynthesis

- NAD + 6-Phospho-D-gluconate <=> NADH + CO2 + D-Ribulose5-phosphate in the cytosol. rxn11040 (EC 1.1.1.343, 1.1.1.44), encoded by 575603_._3_._peg_._1386.
Subsystem: heterolactic fermentation

- ADP [cytosol] + Phosphate [cytosol] + 4 H+ [extracellular] <=> H2O [cytosol] + ATP [cytosol] + 3 H+ [cytosol]. F(1)-ATPase (EC 3.6.3.14, 7.1.2.2), encoded by 575603_._3_._peg_._659 and 575603_._3_._peg_._660 and 575603_._3_._peg_._661 and 575603_._3_._peg_._662.
Subsystem: ATP biosynthesis

- L-Alanine <=> D-Alanine in the cytosol. alanine racemase (EC 5.1.1.1), encoded by 575603_._3_._peg_._1118 or 575603_._3_._peg_._1533.
- ATP + 2 D-Alanine => ADP + Phosphate + H+ + Ala-Ala in the cytosol. D-AlanineD-Alanine ligase (ADP-forming) (EC 6.3.2.4), no gene assigned.
Subsystem: D-Alanine metabolism

- CTP + KDO => PPi + H+ + CMP-KDO in the cytosol. CTP:3-deoxy-D-manno-octulosonate cytidylyltransferase (EC 2.7.7.38), encoded by 575603_._3_._peg_._226.
Subsystem: Lipopolysaccharide biosynthesis

- D-Lactate + Ubiquinone-8 => Pyruvate + Ubiquinol-8 in the cytosol. D-lactate dehydrogenase (EC 1.1.-.-, 1.1.2.4, 1.1.5.-), encoded by 575603_._3_._peg_._1339.
Subsystem: superpathway of methylglyoxal degradation

- NADH + H+ + Ubiquinone-8 => NAD + Ubiquinol-8 in the cytosol. dihydronicotinamide adenine dinucleotide-coenzyme Q reductase (EC 1.6.5.2, 1.6.5.3, 1.6.5.9), encoded by 575603_._3_._peg_._493.
Subsystem: aerobic respiration I (cytochrome c)

- H2O + 2'-Hydroxybiphenyl-2-sulfinate <=> Sulfite + 2-Biphenylol in the cytosol. 2'-hydroxybiphenyl-2-sulfinate sulfohydrolase (EC 3.13.1.3), encoded by 575603_._3_._peg_._1169.
Subsystem: dibenzothiophene desulfurization

- Violaxanthin <=> Neoxanthin in the cytosol. violaxanthin-neoxanthin isomerase (epoxide-opening) (EC 5.3.99.9), encoded by 575603_._3_._peg_._1054 or 575603_._3_._peg_._1213.
- 9'-cis-Neoxanthin <=> 9-cis-Violaxanthin in the cytosol. violaxanthin-neoxanthin isomerase (epoxide-opening) (EC 5.3.99.9), encoded by 575603_._3_._peg_._1054 or 575603_._3_._peg_._1213.
Subsystem: Carotenoid biosynthesis

- (Z)-Phenylacetaldehyde oxime <=> H2O + Benzyl cyanide in the cytosol. (Z)-phenylacetaldehyde-oxime hydro-lyase (EC 4.99.1.7), encoded by 575603_._3_._peg_._1118.
Subsystem: Cyanoamino acid metabolism

- NADH + H+ + Chloral hydrate <=> H2O + NAD + Trichloroethanol in the cytosol. Trichloroethanol:NAD+ oxidoreductase (EC 1.1.1.1), encoded by 575603_._3_._peg_._937.
Subsystem: Metabolism of xenobiotics by cytochrome P450

- CMP-N-acetylneuraminate + GM3 <=> CMP + H+ + GD3 in the cytosol. CMP-N-acetylneuraminate:alpha-N-acetylneuraminyl-2,3-beta-D-galactoside alpha-2,8-N-acetylneuraminyltransferase (EC 2.4.99.8), encoded by 575603_._3_._peg_._174.
Subsystem: Glycosphingolipid biosynthesis - ganglio series

- H+ + 4-Carboxymuconolactone => CO2 + 3-oxoadipate-enol-lactone in the cytosol. 4-Carboxymuconolactone carboxy-lyase (EC 4.1.1.44), encoded by 575603_._3_._peg_._935.
- H2O + NADP + CO2 + Quinol => NADPH + O2 + 2 H+ + 4-Hydroxybenzoate in the cytosol. 4-hydroxybenzoate,NADPH:oxygen oxidoreductase (1-hydroxylating, decarboxylating) (EC 1.14.13.64), no gene assigned.
Subsystem: Benzoate degradation

- NADPH + H+ + N2-Acetyl-L-aminoadipyl-delta-phosphate => NADP + Phosphate + N2-Acetyl-L-aminoadipate semialdehyde in the cytosol. rxn04658 (EC 1.2.1.-), encoded by 575603_._3_._peg_._499.
Subsystem: L-lysine biosynthesis V

- NAD + Glycerol <=> NADH + H+ + D-Glyceraldehyde in the cytosol. Glycerol:NAD+ oxidoreductase (EC 1.1.1.-, 1.1.1.1, 1.1.1.21), encoded by 575603_._3_._peg_._937.
Subsystem: Glycerolipid metabolism

- H2O + H+ + 5'-Deoxy-5-fluorocytidine <=> NH3 + Doxifluridine in the cytosol. 5'-deoxy-5-fluorocytidine aminohydrolase (EC 3.5.4.5), encoded by 575603_._3_._peg_._171.
Subsystem: Drug metabolism - other enzymes

- CO2 + 2-Oxobutyrate <=> H+ + Methyloxaloacetate in the cytosol. methyloxaloacetate carboxy-lyase (2-oxobutanoate-forming) (EC 4.1.1.3), encoded by 575603_._3_._peg_._455.
- L-Citramalyl-CoA <=> H2O + Itaconyl-CoA in the cytosol. (3S)-citramalyl-CoA hydro-lyase (itaconyl-CoA-forming) (EC 4.2.1.56), encoded by 575603_._3_._peg_._369.
Subsystem: C5-Branched dibasic acid metabolism

- ATP + Sedoheptulose7-phosphate <=> ADP + H+ + Sedoheptulose 1,7-bisphosphate in the cytosol. ATP:Sedoheptulose 7-phosphate 1-phosphotransferase (EC 2.7.1.11), encoded by 575603_._3_._peg_._299 or (575603_._3_._peg_._1414 or 575603_._3_._peg_._1415).
Subsystem: sedoheptulose bisphosphate bypass

- NADP + D-glucose-6-phosphate <=> NADPH + H+ + 6-phospho-D-glucono-1-5-lactone in the cytosol. D-glucose-6-phosphate:NADP+ 1-oxidoreductase (EC 1.1.1.363, 1.1.1.49), encoded by 575603_._3_._peg_._970.
Subsystem: pentose phosphate pathway (oxidative branch) I

- ATP + L-Glutamate + Dihydropteroate => ADP + Phosphate + H+ + Dihydrofolate in the cytosol. 7,8-dihydropteroate:L-glutamate ligase (ADP-forming) (EC 6.3.2.12, 6.3.2.17), encoded by 575603_._3_._peg_._640 and 575603_._3_._peg_._640.
- ATP + L-Glutamate + Tetrahydrofolate => ADP + Phosphate + H+ + THF-L-glutamate in the cytosol. Tetrahydrofolate:L-glutamate gamma-ligase (ADP-forming) (EC 6.3.2.17), encoded by 575603_._3_._peg_._640 and 575603_._3_._peg_._640.
Subsystem: Folate biosynthesis

- D-Arabinonate <=> H2O + 2-Dehydro-3-deoxy-D-xylonate in the cytosol. D-Arabinonate hydro-lyase (EC 4.2.1.5), encoded by 575603_._3_._peg_._28 or 575603_._3_._peg_._771.
Subsystem: superpathway of pentose and pentitol degradation

- CoA + CO2 + Acetoacetyl-ACP => Acetyl-CoA + Malonyl-acyl-carrierprotein- in the cytosol. FabH (EC 2.3.1.180), no gene assigned.
- ocdca + ACP => H2O + Octadecanoyl-ACP in the cytosol. fatty-acyl-ACP hydrolase (EC 3.1.2.14), no gene assigned.
Subsystem: Fatty acid biosynthesis

- S-Adenosyl-homocysteine + H+ + BET => S-Adenosyl-L-methionine + Dimethylglycine in the cytosol. S-adenosyl-L-methionine:N,N-dimethylglycine N-methyltransferase (EC 2.1.1.-, 2.1.1.157, 2.1.1.161), no gene assigned.
- S-Adenosyl-homocysteine + H+ + Dimethylglycine => S-Adenosyl-L-methionine + Sarcosine in the cytosol. S-adenosyl-L-methionine:sarcosine N-methyltransferase (EC 2.1.1.-, 2.1.1.156, 2.1.1.157), no gene assigned.
Subsystem: glycine betaine biosynthesis IV (from glycine)

- NAD + CoA + 3MOP => NADH + CO2 + 2-Methylbutyryl-CoA in the cytosol. (S)-3-methyl-2-oxopentanoate:NAD+ 2-oxidoreductase (CoA-methylbutanoylating) (EC 1.2.1.-, 1.2.1.25), no gene assigned.
Subsystem: L-isoleucine degradation I

- NAD + CoA + 4MOP => NADH + CO2 + Isovaleryl-CoA in the cytosol. 4-methyl-2-oxopentanoate:NAD+ oxidoreductase (CoA-mehtylpropanoylating) (EC 1.2.1.25), no gene assigned.
Subsystem: L-leucine degradation I

- H2O + NAD + L-Isoleucine => NADH + NH3 + H+ + 3MOP in the cytosol. L-Isoleucine:NAD+ oxidoreductase(deaminating) (EC 1.4.1.9), no gene assigned.
Subsystem: Valine, leucine and isoleucine biosynthesis

- 1-4-Dihydroxy-2-naphthoate + Farnesylfarnesylgeraniol => CO2 + PPi + 2-Demethylmenaquinol 8 in the cytosol. 1,4-dihydroxy-2-naphthoate octaprenyltransferase (EC 2.5.1.74), no gene assigned.
- S-Adenosyl-L-methionine + 2-Demethylmenaquinol 8 => S-Adenosyl-homocysteine + H+ + Menaquinol 8 in the cytosol. S-adenosylmethione:2-demthylmenaquinole methyltransferase (menaquinone 8) (EC 2.1.1.163), no gene assigned.
Subsystem: superpathway of chorismate metabolism

- UDP-N-acetylglucosamine + Undecaprenylphosphate => UMP + Undecaprenyl diphospho N-acetyl-glucosamine in the cytosol. UDP-N-acetyl-D-glucosamine:undecaprenyl-phosphate N-acetyl-D-glucosamine phosphotransferase (EC 2.7.8.33), no gene assigned.
Subsystem: enterobacterial common antigen biosynthesis